A KEGG organism pathway
Organism: Limnohabitans sp. DCL3 (Prokaryotes > Bacteria > Betaproteobacteria > Limnohabitans)
Projected from a reference pathway through KEGG orthologs, so not all of it need apply to this organism.
Only part of this genome's gene assignments is listed here.

## Genes
* dnaN (ACHEXK_00010): DNA polymerase III subunit beta [K02338; EC 2.7.7.7]
* rnhB (ACHEXK_05775): ribonuclease HII [K03470; EC 3.1.26.4]

Name of this pathway: DNA replication - Limnohabitans sp. DCL3
KEGG pathway lik03030
Class: Genetic Information Processing > Replication and repair
